85963.7 (emmamglass/PATHGENN): Thiamine metabolism
Organism: Helicobacter pylori J99
10 reactions and 9 genes.
The model file names no subsystems; reactions are grouped by the subsystem or pathway that their identifiers have in BiGG, VMH, KEGG or MetaCyc, so a group may be only a fragment of its pathway.
Gene identifiers with a prefix, such as hpj:jhp_1207, appear to be sequence matches in KEGG and can belong to other species.

reaction | equation | compartment | EC | gene rule | PMID
rxn32104_c: Thiamin Hydrolase | Toxopyrimidine + 4-Methyl-5--2-hydroxyethyl-thiazole → H2O + Thiamin | cytosol | 3.5.99.2 | hpj:jhp_1207 | -
rxn32226_c: Thiamine Pyrophosphokinase | Thiamin + ATP ⇌ AMP + TPP + H+ | cytosol | 2.7.6.2 | hpi:hp908_1291 | -
rxn31790_c: Thiamin Diphosphate Phosphohydrolase | H2O + TPP ⇌ Phosphate + H+ + Thiamine phosphate | cytosol | 3.6.1.15 | psuu:Psuf_007680 or far:ABE41_002295 | -
rxn29006_c: Tmp-Ppase | 4-Methyl-5--2-phosphoethyl-thiazole + 4-Amino-2-methyl-5-diphosphomethylpyrimidine + H+ ⇌ Thiamine phosphate + PPi | cytosol | 2.5.1.3 | hpj:jhp_0781 | -
rxn33098_c: Rxnqt-4191.D | H2O + Thiamine phosphate → Phosphate + H+ + Thiamin | cytosol | 3.1.3.-, 3.1.3.100, 3.1.3.2 | psuu:Psuf_007680 or far:ABE41_002295 | -
rxn38718_c: ATP:thiamin-phosphate phosphotransferase | ATP + Thiamine phosphate → ADP + TPP | cytosol | 2.7.4.16 | vpr:Vpar_1042 | -
rxn31983_c: Hydroxyethylthiazole Kinase | ATP + 4-Methyl-5--2-hydroxyethyl-thiazole ⇌ ADP + H+ + 4-Methyl-5--2-phosphoethyl-thiazole | cytosol | 2.7.1.50 | hpj:jhp_0783 | -
rxn27845_c: 1-Deoxy-D-Xylulose-5-Phosphate Synthase | Pyruvate + H+ + Glyceraldehyde3-phosphate → CO2 + 1-deoxy-D-xylulose5-phosphate | cytosol | 2.2.1.7 | hpj:jhp_0328 | -
rxn28046_c: Hydroxymethylpyrimidine Kinase (Phosphorylating) | ATP + Toxopyrimidine ⇌ ADP + H+ + 4-Amino-5-phosphomethyl-2-methylpyrimidine | cytosol | 2.7.1.49 | hpj:jhp_0782 | -
rxn28109_c: Hydroxymethylpyrimidine Phosphokinase | 4-Amino-5-phosphomethyl-2-methylpyrimidine + ATP ⇌ ADP + 4-Amino-2-methyl-5-diphosphomethylpyrimidine | cytosol | 2.7.4.7 | hpj:jhp_0782 | -

Genes: hpi:hp908_1291, hpj:jhp_0781, psuu:Psuf_007680, far:ABE41_002295, vpr:Vpar_1042, hpj:jhp_1207, hpj:jhp_0783, hpj:jhp_0328, hpj:jhp_0782